One subsystem of Lactobacillus crispatus strain C25 (Tjmoutinho/Lactobacillus), a genome-scale metabolic model of Lactobacillus crispatus: 8 reactions and 7 genes.
The model file names no subsystems; reactions are grouped by the subsystem or pathway that their identifiers have in BiGG, VMH, KEGG or MetaCyc, so a group may be only a fragment of its pathway.

- H2O + Nicotinamide → NH3 + Niacin in the cytosol. Nicotinamide amidohydrolase (EC 3.5.1.19, 3.5.1.4), encoded by 47770__SBML_DOT,SBML_DOT__peg_._1390.
- PPi + Nicotinate ribonucleotide ⇌ PRPP + Niacin in the cytosol. Nicotinate D-ribonucleotide:diphosphate phosphoribosyltransferase (EC 2.4.2.11), encoded by 47770__SBML_DOT,SBML_DOT__peg_._280.
- H+ + PRPP + Quinolinate → CO2 + PPi + Nicotinate ribonucleotide in the cytosol. Nicotinate-nucleotide:pyrophosphate phosphoribosyltransferase (carboxylating) (EC 2.4.2.19), encoded by 47770__SBML_DOT,SBML_DOT__peg_._740.
- ATP + Nicotinate ribonucleotide ⇌ PPi + Deamido-NAD in the cytosol. ATP:nicotinamide-nucleotide adenylyltransferase (EC 2.7.7.1, 2.7.7.18), encoded by 47770__SBML_DOT,SBML_DOT__peg_._532 or 47770__SBML_DOT,SBML_DOT__peg_._532.
- ATP + NH3 + Deamido-NAD → NAD + PPi + AMP + 2 H+ in the cytosol. deamido-NAD+:ammonia ligase (AMP-forming) (EC 6.3.1.5, 6.3.5.1), encoded by 47770__SBML_DOT,SBML_DOT__peg_._281.
- ATP + N-Ribosylnicotinamide ⇌ ADP + H+ + Nicotinamide ribonucleotide in the cytosol. ATP:N-ribosylnicotinamide 5'-phosphotransferase (EC 2.7.1.22), encoded by 47770__SBML_DOT,SBML_DOT__peg_._694.
- ATP + Nicotinamide ribonucleotide ⇌ NAD + PPi in the cytosol. ATP:nicotinamide-nucleotide adenylyltransferase (EC 2.7.7.1, 2.7.7.18), encoded by 47770__SBML_DOT,SBML_DOT__peg_._532.
- ATP + NAD ⇌ NADP + ADP + H+ in the cytosol. ATP:NAD+ 2'-phosphotransferase (EC 2.7.1.23), encoded by 47770__SBML_DOT,SBML_DOT__peg_._1332.

Genes: 47770__SBML_DOT,SBML_DOT__peg_._740, 47770__SBML_DOT,SBML_DOT__peg_._1390, 47770__SBML_DOT,SBML_DOT__peg_._532, 47770__SBML_DOT,SBML_DOT__peg_._280, 47770__SBML_DOT,SBML_DOT__peg_._694, 47770__SBML_DOT,SBML_DOT__peg_._1332, 47770__SBML_DOT,SBML_DOT__peg_._281

Subsystem: Nicotinate and nicotinamide metabolism